CG (cumbof/muODE): reductive TCA cycle I
Organism: an organism or community that the file does not name
16 reactions and 10 genes.

reaction | equation | compartment | EC | gene rule | PMID
rxn00799_c0: (S)-malate hydro-lyase (fumarate-forming) | L-Malate <-> H2O + Fumarate | cytosol | 4.2.1.2 | CP102272_1_45 or CP102272_1_5438 | -
rxn00973_c0: citrate hydroxymutase | Citrate <-> Isocitrate | cytosol | 4.2.1.3 | CP102272_1_3347 or CP102272_1_3393 or CP102272_1_5469 or CP102272_1_5482 or CP102272_1_5483 or CP102272_1_605 | -
rxn00198_c0: Isocitrate:NADP+ oxidoreductase (decarboxylating) | NADP + Isocitrate -> CO2 + NADPH + 2-Oxoglutarate | cytosol | 1.1.1.42 | CP102272_1_3346 or CP102272_1_3571 | -
rxn01387_c0: Isocitrate:NADP+ oxidoreductase (decarboxylating) | NADP + Isocitrate <-> H+ + NADPH + Oxalosuccinate | cytosol | 1.1.1.42 | CP102272_1_3346 or CP102272_1_3571 | -
rxn00199_c0: oxalosuccinate carboxy-lyase (2-oxoglutarate-forming) | H+ + Oxalosuccinate -> CO2 + 2-Oxoglutarate | cytosol | 1.1.1.42 | CP102272_1_3346 or CP102272_1_3571 | -
rxn15278_c0: Isocitrate:NADP+ oxidoreductase | NADP + D-threo-Isocitric acid <-> H+ + NADPH + Oxalosuccinate | cytosol | 1.1.1.42 | CP102272_1_3346 or CP102272_1_3571 | -
rxn15279_c0: Isocitrate:NADP+ oxidoreductase | NADP + D-erythro-Isocitric acid <-> H+ + NADPH + Oxalosuccinate | cytosol | 1.1.1.42 | CP102272_1_3346 or CP102272_1_3571 | -
rxn01388_c0: isocitrate hydro-lyase (cis-aconitate-forming) | Isocitrate <-> H2O + cis-Aconitate | cytosol | 4.2.1.3 | CP102272_1_3347 or CP102272_1_3393 or CP102272_1_5469 or CP102272_1_5482 or CP102272_1_5483 or CP102272_1_605 | -
rxn00974_c0: citrate hydro-lyase (cis-aconitate-forming) | Citrate <-> H2O + cis-Aconitate | cytosol | 4.2.1.3 | CP102272_1_3347 or CP102272_1_3393 or CP102272_1_5469 or CP102272_1_5482 or CP102272_1_5483 or CP102272_1_605 | -
rxn15280_c0: isocitrate hydro-lyase (cis-aconitate-forming) | D-threo-Isocitric acid <-> H2O + cis-Aconitate | cytosol | 4.2.1.3 | CP102272_1_3347 or CP102272_1_3393 or CP102272_1_5469 or CP102272_1_5482 or CP102272_1_5483 or CP102272_1_605 | -
rxn15281_c0: isocitrate hydro-lyase (cis-aconitate-forming) | D-erythro-Isocitric acid <-> H2O + cis-Aconitate | cytosol | 4.2.1.3 | CP102272_1_3347 or CP102272_1_3393 or CP102272_1_5469 or CP102272_1_5482 or CP102272_1_5483 or CP102272_1_605 | -
rxn05938_c0: pyruvate ferredoxin oxidoreductase | H+ + CO2 + Acetyl-CoA + 2 Reducedferredoxin <-> Pyruvate + CoA + 2 Oxidizedferredoxin | cytosol | 1.2.7.1 | - | -
rxn15171_c0: citrate hydroxymutase | Citrate <-> D-threo-Isocitric acid | cytosol | 4.2.1.3 | CP102272_1_3347 or CP102272_1_3393 or CP102272_1_5469 or CP102272_1_5482 or CP102272_1_5483 or CP102272_1_605 | -
rxn15022_c0: Isocitrate:NADP+ oxidoreductase (decarboxylating) | NADP + D-threo-Isocitric acid -> CO2 + NADPH + 2-Oxoglutarate | cytosol | 1.1.1.42 | CP102272_1_3346 or CP102272_1_3571 | -
rxn15172_c0: citrate hydroxymutase | Citrate <-> D-erythro-Isocitric acid | cytosol | 4.2.1.3 | CP102272_1_3347 or CP102272_1_3393 or CP102272_1_5469 or CP102272_1_5482 or CP102272_1_5483 or CP102272_1_605 | -
rxn15023_c0: Isocitrate:NADP+ oxidoreductase (decarboxylating) | NADP + D-erythro-Isocitric acid -> CO2 + NADPH + 2-Oxoglutarate | cytosol | 1.1.1.42 | CP102272_1_3346 or CP102272_1_3571 | -

Genes: CP102272_1_3346, CP102272_1_3571, CP102272_1_45, CP102272_1_5438, CP102272_1_3347, CP102272_1_3393, CP102272_1_5469, CP102272_1_5482, CP102272_1_5483, CP102272_1_605